model_modified (SysBioChalmers/EnzymeConstrained_humanModels): Cholesterol biosynthesis 3 (Kandustch-Russell pathway)
Organism: Homo sapiens
16 reactions and 8 genes.

reaction | equation | compartment | EC | gene rule | PMID
HMR_1535 | H+ + lanosterol + NADPH => 24,25-dihydrolanosterol + NADP+ | cytosol | 1.3.1.72 | DHCR24 | -
HMR_1536: Sterol 14Alpha-Demethylase | 24,25-dihydrolanosterol + H+ + NADPH + O2 => 4,4-dimethyl-14alpha-hydroxymethyl-5alpha-cholesta-8-en-3beta-ol + H2O + NADP+ | cytosol | 1.14.13.70 | CYP51A1 | -
HMR_1538: Sterol 14Alpha-Demethylase | 4,4-dimethyl-14alpha-hydroxymethyl-5alpha-cholesta-8-en-3beta-ol + H+ + NADPH + O2 => 4,4-dimethyl-14alpha-formyl-5alpha-cholesta-8-en-3beta-ol + 2 H2O + NADP+ | cytosol | 1.14.13.70 | CYP51A1 | -
HMR_1539: Sterol 14Alpha-Demethylase | 4,4-dimethyl-14alpha-formyl-5alpha-cholesta-8-en-3beta-ol + NADPH + O2 => 4,4-dimethyl-5alpha-cholesta-8,14-dien-3-beta-ol + formate + H2O + NADP+ | cytosol | 1.14.13.70 | CYP51A1 | -
HMR_1540: Delta14-Sterol Reductase | 4,4-dimethyl-5alpha-cholesta-8,14-dien-3-beta-ol + H+ + NADPH => 4,4-dimethyl-5alpha-cholesta-8-en-3-beta-ol + NADP+ | cytosol | 1.3.1.70 | LBR or TM7SF2 | 11111101
HMR_1543: Methylsterol Monooxygenase | 4,4-dimethyl-5alpha-cholesta-8-en-3-beta-ol + H+ + NADPH + O2 => 4alpha-hydroxymethyl-4beta-methyl-5alpha-cholesta-8-en-3beta-ol + H2O + NADP+ | cytosol | 1.14.13.72 | MSMO1 | -
HMR_1544: Methylsterol Monooxygenase | 4alpha-hydroxymethyl-4beta-methyl-5alpha-cholesta-8-en-3beta-ol + H+ + NADPH + O2 => 4alpha-formyl-4beta-methyl-5alpha-cholesta-8-en-3beta-ol + 2 H2O + NADP+ | cytosol | 1.14.13.72 | MSMO1 | -
HMR_1545: Methylsterol Monooxygenase | 4alpha-formyl-4beta-methyl-5alpha-cholesta-8-en-3beta-ol + H+ + NADPH + O2 => 4alpha-carboxy-4beta-methyl-5alpha-cholesta-8-en-3beta-ol + H2O + NADP+ | cytosol | 1.14.13.72 | MSMO1 | -
HMR_1546: 3Beta-Hydroxysteroid-4Alpha-Carboxylate 3-Dehydrogenase (Decarboxylating) | 4alpha-carboxy-4beta-methyl-5alpha-cholesta-8-en-3beta-ol + NADP+ => 4alpha-methyl-5alpha-cholesta-8-en-3-one + CO2 + H+ + NADPH | cytosol | 1.1.1.170 | NSDHL | -
HMR_1547: 3Beta-Hydroxysteroid 3-Dehydrogenase | 4alpha-methyl-5alpha-cholesta-8-en-3-one + H+ + NADPH => 4alpha-methyl-cholesta-8-enol + NADP+ | cytosol | 1.1.1.270 | HSD17B7 | -
HMR_1548: Methylsterol Monooxygenase | 4alpha-methyl-cholesta-8-enol + H+ + NADPH + O2 => 4alpha-hydroxymethyl-5alpha-cholesta-8-en-3beta-ol + H2O + NADP+ | cytosol | 1.14.13.72 | MSMO1 | -
HMR_1549: Methylsterol Monooxygenase | 4alpha-hydroxymethyl-5alpha-cholesta-8-en-3beta-ol + H+ + NADPH + O2 => 4alpha-formyl-5alpha-cholesta-8-en-3beta-ol + 2 H2O + NADP+ | cytosol | 1.14.13.72 | MSMO1 | -
HMR_1550: Methylsterol Monooxygenase | 4alpha-formyl-5alpha-cholesta-8-en-3beta-ol + H+ + NADPH + O2 => 4alpha-carboxy-5alpha-cholesta-8-en-3beta-ol + H2O + NADP+ | cytosol | 1.14.13.72 | MSMO1 | -
HMR_1551: 3Beta-Hydroxysteroid-4Alpha-Carboxylate 3-Dehydrogenase (Decarboxylating) | 4alpha-carboxy-5alpha-cholesta-8-en-3beta-ol + NADP+ => 5alpha-cholesta-8-en-3-one + CO2 + H+ + NADPH | cytosol | 1.1.1.170 | NSDHL | -
HMR_1552: 3Beta-Hydroxysteroid 3-Dehydrogenase | 5alpha-cholesta-8-en-3-one + H+ + NADPH => cholestenol + NADP+ | cytosol | 1.1.1.270 | HSD17B7 | -
HMR_1553 | cholestenol => lathosterol | cytosol | 5.3.3.5 | EBP | 11111101, 12133002, 4475632, 5810070

Genes: DHCR24, CYP51A1, LBR, TM7SF2, MSMO1, NSDHL, HSD17B7, EBP